AGORA2 Pseudomonas sp HPB0071: Lysine metabolism
Organism: Pseudomonas sp HPB0071
10 reactions and 8 genes.
Reactions are grouped by the subsystem they have in other AGORA2 strains.

reaction | equation | compartment | EC | gene rule | PMID
DHDPS: dihydrodipicolinate synthase | L-Aspartate 4-semialdehyde + Pyruvate → 2,3-Dihydrodipicolinate + 2 Water + proton | cytoplasm | 4.3.3.7 | HMPREF1487_RS03290 | -
DHDPRy: dihydrodipicolinate reductase (NADPH) | 2,3-Dihydrodipicolinate + proton + Nicotinamide adenine dinucleotide phosphate - reduced → Nicotinamide adenine dinucleotide phosphate + 2,3,4,5-Tetrahydrodipicolinate | cytoplasm | 1.3.1.26 | HMPREF1487_RS11380 | -
THDPOR: 2,3,4,5-Tetrahydrodipicolinate:NAD+ oxidoreductase | Nicotinamide adenine dinucleotide + 2,3,4,5-Tetrahydrodipicolinate ⇌ 2,3-Dihydrodipicolinate + proton + Nicotinamide adenine dinucleotide - reduced | cytoplasm | - | HMPREF1487_RS11380 | -
THDPS: tetrahydrodipicolinate succinylase | Water + Succinyl-CoA + 2,3,4,5-Tetrahydrodipicolinate → Coenzyme A + N-Succinyl-2-L-amino-6-oxoheptanedioate | cytoplasm | 2.3.1.117 | HMPREF1487_RS14265 | -
SDPTA: succinyldiaminopimelate transaminase | 2-Oxoglutarate + N-Succinyl-LL-2,6-diaminoheptanedioate ⇌ L-glutamate + N-Succinyl-2-L-amino-6-oxoheptanedioate | cytoplasm | 2.6.1.17 | HMPREF1487_RS14300 | -
L2A6ODs: L-2-Amino-6-oxopimelate conversion to 2,3,4,5-Tetrahydrodipicolinate (spontaneous) | L-2-Amino-6-oxopimelate → Water + proton + 2,3,4,5-Tetrahydrodipicolinate | cytoplasm | - | - | -
LPCOX: L-pipecolate oxidase (1.5.3.7) | L-pipecolic acid + O2 → Hydrogen peroxide + proton + 1-piperideine-6-carboxylate | cytoplasm | 1.5.3.7 | HMPREF1487_RS06855 | -
SDPDS: succinyl-diaminopimelate desuccinylase | Water + N-Succinyl-LL-2,6-diaminoheptanedioate → LL-2,6-Diaminoheptanedioate + Succinate | cytoplasm | 3.5.1.18 | HMPREF1487_RS15295 | -
DAPE: diaminopimelate epimerase | LL-2,6-Diaminoheptanedioate ⇌ meso-2,6-Diaminoheptanedioate | cytoplasm | 5.1.1.7 | HMPREF1487_RS09995 | -
DAPDC: diaminopimelate decarboxylase | meso-2,6-Diaminoheptanedioate + proton → Carbon dioxide + L-lysine | cytoplasm | 4.1.1.20 | HMPREF1487_RS10000 | -

Genes: HMPREF1487_RS10000, HMPREF1487_RS09995, HMPREF1487_RS11380, HMPREF1487_RS03290, HMPREF1487_RS06855, HMPREF1487_RS15295, HMPREF1487_RS14300, HMPREF1487_RS14265